Lactobacillus delbrueckii subsp. bulgaricus strain LBB.B5 (Tjmoutinho/Lactobacillus): Peptidoglycan biosynthesis
Organism: Lactobacillus delbrueckii subsp. bulgaricus
7 reactions and 5 genes.
The model file names no subsystems; reactions are grouped by the subsystem or pathway that their identifiers have in BiGG, VMH, KEGG or MetaCyc, so a group may be only a fragment of its pathway.

- ATP + L-Lysine + UDP-N-acetylmuramoyl-L-alanyl-D-glutamate ⇌ ADP + Phosphate + H+ + UDP-N-acetylmuramoyl-L-alanyl-D-glutamyl-L-lysine in the cytosol. UDP-N-acetylmuramoyl-L-alanyl-D-glutamate:L-lysine gamma-ligase (ADP-forming) (EC 6.3.2.7), encoded by 1585_._21_._peg_._1914.
- H2O + Bactoprenyl diphosphate → Phosphate + 2 H+ + Undecaprenylphosphate in the cytosol. Undecaprenyl-diphosphate phosphohydrolase (EC 3.6.1.27), encoded by 1585_._21_._peg_._102.
- Undecaprenylphosphate + UDPMurAc(oyl-L-Ala-D-gamma-Glu-L-Lys-D-Ala-D-Ala) ⇌ UMP + MurAc(oyl-L-Ala-D-gamma-Glu-L-Lys-D-Ala-D-Ala)-diphospho- undecaprenol in the cytosol. UDPMurAc(oyl-L-Ala-D-gamma-Glu-L-Lys-D-Ala-D-Ala):undecaprenyl-phosphate phospho-N-acetylmuramoyl-pentapeptide-transferase (EC 2.7.8.13), encoded by 1585_._21_._peg_._247.
- Undecaprenylphosphate + UDP-N-acetylmuramoyl-L-alanyl-D-glutamyl-6-carboxy-L-lysyl-D-alanyl- D-alanine ⇌ UMP + Undecaprenyl-diphospho-N-acetylmuramoyl-L-alanyl-D-glutamyl-meso-2-6-diaminopimeloyl-D-alanyl-D-alanine in the cytosol. UDP-N-acetylmuramoyl-L-alanyl-gamma-D-glutamyl-meso-2,6-diaminopimeloyl-D-alanyl-D-alanine:undecaprenyl-phosphate phospho-N-acetylmuramoyl-pentapeptide-transferase (EC 2.7.8.13), encoded by 1585_._21_._peg_._247.
- UDP-N-acetylglucosamine + Undecaprenyl-diphospho-N-acetylmuramoyl-L-alanyl-D-glutamyl-meso-2-6-diaminopimeloyl-D-alanyl-D-alanine ⇌ UDP + Undecaprenyl-diphospho-N-acetylmuramoyl--N-acetylglucosamine-L-ala-D-glu-meso-2-6-diaminopimeloyl-D-ala-D-ala in the cytosol. UDP-N-acetyl-D-glucosamine:undecaprenyl-diphospho-N-acetylmuramoyl-L-alanyl-gamma-D-glutamyl-meso-2,6-diaminopimeloyl-D-alanyl-D-alanine 4-beta-N-acetylglucosaminlytransferase (EC 2.4.1.227), encoded by 1585_._21_._peg_._249.
- UDP-N-acetylglucosamine + MurAc(oyl-L-Ala-D-gamma-Glu-L-Lys-D-Ala-D-Ala)-diphospho- undecaprenol ⇌ UDP + Undecaprenyl-diphospho-N-acetylmuramoyl-(N-acetylglucosamine)-L-alanyl-gamma-D-glutamyl-L-lysyl-D-alanyl-D-alanine in the cytosol. UDP-N-acetyl-D-glucosamine:N-acetyl-alpha-D-muramyl(oyl-L-Ala-gamma-D-Glu-L-Lys-D-Ala-D-Ala)-diphosphoundecaprenol 4-beta-N-acetylglucosaminlytransferase (EC 2.4.1.227), encoded by 1585_._21_._peg_._249.
- ATP + NH3 + Undecaprenyl-diphospho-N-acetylmuramoyl-(N-acetylglucosamine)-L-alanyl-gamma-D-glutamyl-L-lysyl-D-alanyl-D-alanine → ADP + Phosphate + H+ + Undecaprenyl-diphospho-N-acetylmuramoyl-(N-acetylglucosamine)-L-alanyl-D-isoglutaminyl-L-lysyl-D-alanyl-D-alanine in the cytosol. Undecaprenyl-diphospho-N-acetylmuramoyl-(N-acetylglucosamine)-L-alanyl-gamma-D-glutamyl-L-lysyl-D-alanyl-D-alanine:ammonia ligase (ADP-forming) (EC 6.3.5.-), encoded by 1585_._21_._peg_._1907.

Genes: 1585_._21_._peg_._249, 1585_._21_._peg_._247, 1585_._21_._peg_._1914, 1585_._21_._peg_._1907, 1585_._21_._peg_._102